One subsystem of The Consensus Genome-Scale Metabolic Model of Yeast (hongzhonglu/digital_cell_course), a genome-scale metabolic model of Saccharomyces cerevisiae S288C: 102 reactions and 18 genes.

1. choline kinase, EC 2.7.1.32
   ATP + choline => ADP + choline phosphate + H+  (cytoplasm)
   Genes: CKI1
   Evidence: PMID 10329685

2. ethanolamine kinase, EC 2.7.1.32, 2.7.1.82
   ATP + ethanolamine => ADP + H+ + O-phosphoethanolamine  (cytoplasm)
   Genes: EKI1 or CKI1
   Evidence: PMID 9506987

3. phosphoethanolamine cytidyltransferase, EC 2.7.7.14
   CTP + H+ + O-phosphoethanolamine => CDP-ethanolamine + diphosphate  (cytoplasm)
   Genes: ECT1

4. glycerol-3-phosphate dehydrogenase (NAD), EC 1.1.1.8
   dihydroxyacetone phosphate + H+ + NADH => glycerol 3-phosphate + NAD  (cytoplasm)
   Genes: GPD1 or GPD2
   Evidence: PMID 8196651

5. CDP-diacylglycerol synthase (1-16:0, 2-16:1), ER membrane, EC 2.7.7.41
   H+ + phosphatidate (1-16:0, 2-16:1) + CTP <=> diphosphate + CDP-diacylglycerol (1-16:0, 2-16:1)  (endoplasmic reticulum membrane)
   Genes: CDS1
   Evidence: PMID 22345606

6. PS synthase (1-16:0, 2-16:1), ER membrane, EC 2.7.8.8
   CDP-diacylglycerol (1-16:0, 2-16:1) + L-serine => 2 H+ + CMP + phosphatidyl-L-serine (1-16:0, 2-16:1)  (endoplasmic reticulum membrane)
   Genes: CHO1
   Evidence: PMID 22345606
   Note: model.S(1281,1138) curated (PR #222)

7. CDP-diacylglycerol synthase (1-16:1, 2-16:1), ER membrane, EC 2.7.7.41
   H+ + phosphatidate (1-16:1, 2-16:1) + CTP <=> diphosphate + CDP-diacylglycerol (1-16:1, 2-16:1)  (endoplasmic reticulum membrane)
   Genes: CDS1
   Evidence: PMID 22345606

8. PS synthase (1-16:1, 2-16:1), ER membrane, EC 2.7.8.8
   CDP-diacylglycerol (1-16:1, 2-16:1) + L-serine => 2 H+ + CMP + phosphatidyl-L-serine (1-16:1, 2-16:1)  (endoplasmic reticulum membrane)
   Genes: CHO1
   Evidence: PMID 22345606
   Note: model.S(1281,1139) curated (PR #222)

9. CDP-diacylglycerol synthase (1-18:0, 2-16:1), ER membrane, EC 2.7.7.41
   H+ + phosphatidate (1-18:0, 2-16:1) + CTP <=> diphosphate + CDP-diacylglycerol (1-18:0, 2-16:1)  (endoplasmic reticulum membrane)
   Genes: CDS1
   Evidence: PMID 22345606

10. PS synthase (1-18:0, 2-16:1), ER membrane, EC 2.7.8.8
   CDP-diacylglycerol (1-18:0, 2-16:1) + L-serine => 2 H+ + CMP + phosphatidyl-L-serine (1-18:0, 2-16:1)  (endoplasmic reticulum membrane)
   Genes: CHO1
   Evidence: PMID 22345606
   Note: model.S(1281,1140) curated (PR #222)

11. CDP-diacylglycerol synthase (1-16:0, 2-18:1), ER membrane, EC 2.7.7.41
   H+ + phosphatidate (1-16:0, 2-18:1) + CTP <=> diphosphate + CDP-diacylglycerol (1-16:0, 2-18:1)  (endoplasmic reticulum membrane)
   Genes: CDS1
   Evidence: PMID 22345606

12. PS synthase (1-16:0, 2-18:1), ER membrane, EC 2.7.8.8
   CDP-diacylglycerol (1-16:0, 2-18:1) + L-serine => 2 H+ + CMP + phosphatidyl-L-serine (1-16:0, 2-18:1)  (endoplasmic reticulum membrane)
   Genes: CHO1
   Evidence: PMID 22345606
   Note: model.S(1281,1142) curated (PR #222)

13. CDP-diacylglycerol synthase (1-16:1, 2-18:1), ER membrane, EC 2.7.7.41
   H+ + phosphatidate (1-16:1, 2-18:1) + CTP <=> diphosphate + CDP-diacylglycerol (1-16:1, 2-18:1)  (endoplasmic reticulum membrane)
   Genes: CDS1
   Evidence: PMID 22345606

14. PS synthase (1-16:1, 2-18:1), ER membrane, EC 2.7.8.8
   CDP-diacylglycerol (1-16:1, 2-18:1) + L-serine => 2 H+ + CMP + phosphatidyl-L-serine (1-16:1, 2-18:1)  (endoplasmic reticulum membrane)
   Genes: CHO1
   Evidence: PMID 22345606
   Note: model.S(1281,1143) curated (PR #222)

15. CDP-diacylglycerol synthase (1-18:0, 2-18:1), ER membrane, EC 2.7.7.41
   H+ + phosphatidate (1-18:0, 2-18:1) + CTP <=> diphosphate + CDP-diacylglycerol (1-18:0, 2-18:1)  (endoplasmic reticulum membrane)
   Genes: CDS1
   Evidence: PMID 22345606

16. PS synthase (1-18:0, 2-18:1), ER membrane, EC 2.7.8.8
   CDP-diacylglycerol (1-18:0, 2-18:1) + L-serine => 2 H+ + CMP + phosphatidyl-L-serine (1-18:0, 2-18:1)  (endoplasmic reticulum membrane)
   Genes: CHO1
   Evidence: PMID 22345606
   Note: model.S(1281,1144) curated (PR #222)

17. PS synthase (1-18:1, 2-16:1), ER membrane, EC 2.7.8.8
   CDP-diacylglycerol (1-18:1, 2-16:1) + L-serine => 2 H+ + CMP + phosphatidyl-L-serine (1-18:1, 2-16:1)  (endoplasmic reticulum membrane)
   Genes: CHO1
   Evidence: PMID 22345606
   Note: model.S(1281,1141) curated (PR #222)

18. PS synthase (1-18:1, 2-18:1), ER membrane, EC 2.7.8.8
   CDP-diacylglycerol (1-18:1, 2-18:1) + L-serine => 2 H+ + CMP + phosphatidyl-L-serine (1-18:1, 2-18:1)  (endoplasmic reticulum membrane)
   Genes: CHO1
   Evidence: PMID 22345606
   Note: model.S(1281,1145) curated (PR #222)

19. PS decarboxylase (1-16:0, 2-16:1), mitochondrial membrane, EC 4.1.1.65
   phosphatidyl-L-serine (1-16:0, 2-16:1) => CO2 + phosphatidylethanolamine (1-16:0, 2-16:1)  (mitochondrial membrane)
   Genes: PSD1
   Evidence: PMID 22345606
   Note: model.S(1588,1156) curated (PR #222)

20. PS decarboxylase (1-16:1, 2-16:1), mitochondrial membrane, EC 4.1.1.65
   phosphatidyl-L-serine (1-16:1, 2-16:1) => CO2 + phosphatidylethanolamine (1-16:1, 2-16:1)  (mitochondrial membrane)
   Genes: PSD1
   Evidence: PMID 22345606
   Note: model.S(1588,1157) curated (PR #222)

21. PS decarboxylase (1-18:0, 2-16:1), mitochondrial membrane, EC 4.1.1.65
   phosphatidyl-L-serine (1-18:0, 2-16:1) => CO2 + phosphatidylethanolamine (1-18:0, 2-16:1)  (mitochondrial membrane)
   Genes: PSD1
   Evidence: PMID 22345606
   Note: model.S(1588,1158) curated (PR #222)

22. PS decarboxylase (1-18:1, 2-16:1), mitochondrial membrane, EC 4.1.1.65
   phosphatidyl-L-serine (1-18:1, 2-16:1) => CO2 + phosphatidylethanolamine (1-18:1, 2-16:1)  (mitochondrial membrane)
   Genes: PSD1
   Evidence: PMID 22345606
   Note: model.S(1588,1159) curated (PR #222)

23. PS decarboxylase (1-16:0, 2-18:1), mitochondrial membrane, EC 4.1.1.65
   phosphatidyl-L-serine (1-16:0, 2-18:1) => CO2 + phosphatidylethanolamine (1-16:0, 2-18:1)  (mitochondrial membrane)
   Genes: PSD1
   Evidence: PMID 22345606
   Note: model.S(1588,1160) curated (PR #222)

24. PS decarboxylase (1-16:1, 2-18:1), mitochondrial membrane, EC 4.1.1.65
   phosphatidyl-L-serine (1-16:1, 2-18:1) => CO2 + phosphatidylethanolamine (1-16:1, 2-18:1)  (mitochondrial membrane)
   Genes: PSD1
   Evidence: PMID 22345606
   Note: model.S(1588,1161) curated (PR #222)

25. PS decarboxylase (1-18:0, 2-18:1), mitochondrial membrane, EC 4.1.1.65
   phosphatidyl-L-serine (1-18:0, 2-18:1) => CO2 + phosphatidylethanolamine (1-18:0, 2-18:1)  (mitochondrial membrane)
   Genes: PSD1
   Evidence: PMID 22345606
   Note: model.S(1588,1162) curated (PR #222)

26. PS decarboxylase (1-18:1, 2-18:1), mitochondrial membrane, EC 4.1.1.65
   phosphatidyl-L-serine (1-18:1, 2-18:1) => CO2 + phosphatidylethanolamine (1-18:1, 2-18:1)  (mitochondrial membrane)
   Genes: PSD1
   Evidence: PMID 22345606
   Note: model.S(1588,1163) curated (PR #222)

27. PE methyltransferase (1-16:0, 2-16:1), ER membrane, EC 2.1.1.17, 2.1.1.71
   phosphatidylethanolamine (1-16:0, 2-16:1) + S-adenosyl-L-methionine => H+ + S-adenosyl-L-homocysteine + phosphatidyl-N-methylethanolamine (1-16:0, 2-16:1)  (endoplasmic reticulum membrane)
   Genes: CHO2 or OPI3
   Evidence: PMID 22345606

28. phosphatidyl-N-methylethanolamine methyltransferase (1-16:0, 2-16:1), ER membrane, EC 2.1.1.17, 2.1.1.71
   S-adenosyl-L-methionine + phosphatidyl-N-methylethanolamine (1-16:0, 2-16:1) => H+ + S-adenosyl-L-homocysteine + phosphatidyl-N,N-dimethylethanolamine (1-16:0, 2-16:1)  (endoplasmic reticulum membrane)
   Genes: OPI3
   Evidence: PMID 22345606

29. phosphatidyl-N,N-dimethylethanolamine methyltransferase (1-16:0, 2-16:1), ER membrane, EC 2.1.1.17, 2.1.1.71
   S-adenosyl-L-methionine + phosphatidyl-N,N-dimethylethanolamine (1-16:0, 2-16:1) => H+ + S-adenosyl-L-homocysteine + phosphatidylcholine (1-16:0, 2-16:1)  (endoplasmic reticulum membrane)
   Genes: OPI3
   Evidence: PMID 22345606

30. PE methyltransferase (1-16:1, 2-16:1), ER membrane, EC 2.1.1.17, 2.1.1.71
   S-adenosyl-L-methionine + phosphatidylethanolamine (1-16:1, 2-16:1) => H+ + S-adenosyl-L-homocysteine + phosphatidyl-N-methylethanolamine (1-16:1, 2-16:1)  (endoplasmic reticulum membrane)
   Genes: CHO2 or OPI3
   Evidence: PMID 22345606

31. phosphatidyl-N-methylethanolamine methyltransferase (1-16:1, 2-16:1), ER membrane, EC 2.1.1.17, 2.1.1.71
   S-adenosyl-L-methionine + phosphatidyl-N-methylethanolamine (1-16:1, 2-16:1) => H+ + S-adenosyl-L-homocysteine + phosphatidyl-N,N-dimethylethanolamine (1-16:1, 2-16:1)  (endoplasmic reticulum membrane)
   Genes: OPI3
   Evidence: PMID 22345606

32. phosphatidyl-N,N-dimethylethanolamine methyltransferase (1-16:1, 2-16:1), ER membrane, EC 2.1.1.17, 2.1.1.71
   S-adenosyl-L-methionine + phosphatidyl-N,N-dimethylethanolamine (1-16:1, 2-16:1) => H+ + S-adenosyl-L-homocysteine + phosphatidylcholine (1-16:1, 2-16:1)  (endoplasmic reticulum membrane)
   Genes: OPI3
   Evidence: PMID 22345606

33. PE methyltransferase (1-18:0, 2-16:1), ER membrane, EC 2.1.1.17, 2.1.1.71
   S-adenosyl-L-methionine + phosphatidylethanolamine (1-18:0, 2-16:1) => H+ + S-adenosyl-L-homocysteine + phosphatidyl-N-methylethanolamine (1-18:0, 2-16:1)  (endoplasmic reticulum membrane)
   Genes: CHO2 or OPI3
   Evidence: PMID 22345606

34. phosphatidyl-N-methylethanolamine methyltransferase (1-18:0, 2-16:1), ER membrane, EC 2.1.1.17, 2.1.1.71
   S-adenosyl-L-methionine + phosphatidyl-N-methylethanolamine (1-18:0, 2-16:1) => H+ + S-adenosyl-L-homocysteine + phosphatidyl-N,N-dimethylethanolamine (1-18:0, 2-16:1)  (endoplasmic reticulum membrane)
   Genes: OPI3
   Evidence: PMID 22345606

35. phosphatidyl-N,N-dimethylethanolamine methyltransferase (1-18:0, 2-16:1), ER membrane, EC 2.1.1.17, 2.1.1.71
   S-adenosyl-L-methionine + phosphatidyl-N,N-dimethylethanolamine (1-18:0, 2-16:1) => H+ + S-adenosyl-L-homocysteine + phosphatidylcholine (1-18:0, 2-16:1)  (endoplasmic reticulum membrane)
   Genes: OPI3
   Evidence: PMID 22345606

36. PE methyltransferase (1-18:1, 2-16:1), ER membrane, EC 2.1.1.17, 2.1.1.71
   S-adenosyl-L-methionine + phosphatidylethanolamine (1-18:1, 2-16:1) => H+ + S-adenosyl-L-homocysteine + phosphatidyl-N-methylethanolamine (1-18:1, 2-16:1)  (endoplasmic reticulum membrane)
   Genes: CHO2 or OPI3
   Evidence: PMID 22345606

37. phosphatidyl-N-methylethanolamine methyltransferase (1-18:1, 2-16:1), ER membrane, EC 2.1.1.17, 2.1.1.71
   S-adenosyl-L-methionine + phosphatidyl-N-methylethanolamine (1-18:1, 2-16:1) => H+ + S-adenosyl-L-homocysteine + phosphatidyl-N,N-dimethylethanolamine (1-18:1, 2-16:1)  (endoplasmic reticulum membrane)
   Genes: OPI3
   Evidence: PMID 22345606

38. phosphatidyl-N,N-dimethylethanolamine methyltransferase (1-18:1, 2-16:1), ER membrane, EC 2.1.1.17, 2.1.1.71
   S-adenosyl-L-methionine + phosphatidyl-N,N-dimethylethanolamine (1-18:1, 2-16:1) => H+ + S-adenosyl-L-homocysteine + phosphatidylcholine (1-18:1, 2-16:1)  (endoplasmic reticulum membrane)
   Genes: OPI3
   Evidence: PMID 22345606

39. PE methyltransferase (1-16:0, 2-18:1), ER membrane, EC 2.1.1.17, 2.1.1.71
   S-adenosyl-L-methionine + phosphatidylethanolamine (1-16:0, 2-18:1) => H+ + S-adenosyl-L-homocysteine + phosphatidyl-N-methylethanolamine (1-16:0, 2-18:1)  (endoplasmic reticulum membrane)
   Genes: CHO2 or OPI3
   Evidence: PMID 22345606

40. phosphatidyl-N-methylethanolamine methyltransferase (1-16:0, 2-18:1), ER membrane, EC 2.1.1.17, 2.1.1.71
   S-adenosyl-L-methionine + phosphatidyl-N-methylethanolamine (1-16:0, 2-18:1) => H+ + S-adenosyl-L-homocysteine + phosphatidyl-N,N-dimethylethanolamine (1-16:0, 2-18:1)  (endoplasmic reticulum membrane)
   Genes: OPI3
   Evidence: PMID 22345606

41. phosphatidyl-N,N-dimethylethanolamine methyltransferase (1-16:0, 2-18:1), ER membrane, EC 2.1.1.17, 2.1.1.71
   S-adenosyl-L-methionine + phosphatidyl-N,N-dimethylethanolamine (1-16:0, 2-18:1) => H+ + S-adenosyl-L-homocysteine + phosphatidylcholine (1-16:0, 2-18:1)  (endoplasmic reticulum membrane)
   Genes: OPI3
   Evidence: PMID 22345606

42. PE methyltransferase (1-16:1, 2-18:1), ER membrane, EC 2.1.1.17, 2.1.1.71
   S-adenosyl-L-methionine + phosphatidylethanolamine (1-16:1, 2-18:1) => H+ + S-adenosyl-L-homocysteine + phosphatidyl-N-methylethanolamine (1-16:1, 2-18:1)  (endoplasmic reticulum membrane)
   Genes: CHO2 or OPI3
   Evidence: PMID 22345606

43. phosphatidyl-N-methylethanolamine methyltransferase (1-16:1, 2-18:1), ER membrane, EC 2.1.1.17, 2.1.1.71
   S-adenosyl-L-methionine + phosphatidyl-N-methylethanolamine (1-16:1, 2-18:1) => H+ + S-adenosyl-L-homocysteine + phosphatidyl-N,N-dimethylethanolamine (1-16:1, 2-18:1)  (endoplasmic reticulum membrane)
   Genes: OPI3
   Evidence: PMID 22345606

44. phosphatidyl-N,N-dimethylethanolamine methyltransferase (1-16:1, 2-18:1), ER membrane, EC 2.1.1.17, 2.1.1.71
   S-adenosyl-L-methionine + phosphatidyl-N,N-dimethylethanolamine (1-16:1, 2-18:1) => H+ + S-adenosyl-L-homocysteine + phosphatidylcholine (1-16:1, 2-18:1)  (endoplasmic reticulum membrane)
   Genes: OPI3
   Evidence: PMID 22345606

45. PE methyltransferase (1-18:0, 2-18:1), ER membrane, EC 2.1.1.17, 2.1.1.71
   S-adenosyl-L-methionine + phosphatidylethanolamine (1-18:0, 2-18:1) => H+ + S-adenosyl-L-homocysteine + phosphatidyl-N-methylethanolamine (1-18:0, 2-18:1)  (endoplasmic reticulum membrane)
   Genes: CHO2 or OPI3
   Evidence: PMID 22345606

46. phosphatidyl-N-methylethanolamine methyltransferase (1-18:0, 2-18:1), ER membrane, EC 2.1.1.17, 2.1.1.71
   S-adenosyl-L-methionine + phosphatidyl-N-methylethanolamine (1-18:0, 2-18:1) => H+ + S-adenosyl-L-homocysteine + phosphatidyl-N,N-dimethylethanolamine (1-18:0, 2-18:1)  (endoplasmic reticulum membrane)
   Genes: OPI3
   Evidence: PMID 22345606

47. phosphatidyl-N,N-dimethylethanolamine methyltransferase (1-18:0, 2-18:1), ER membrane, EC 2.1.1.17, 2.1.1.71
   S-adenosyl-L-methionine + phosphatidyl-N,N-dimethylethanolamine (1-18:0, 2-18:1) => H+ + S-adenosyl-L-homocysteine + phosphatidylcholine (1-18:0, 2-18:1)  (endoplasmic reticulum membrane)
   Genes: OPI3
   Evidence: PMID 22345606

48. PE methyltransferase (1-18:1, 2-18:1), ER membrane, EC 2.1.1.17, 2.1.1.71
   S-adenosyl-L-methionine + phosphatidylethanolamine (1-18:1, 2-18:1) => H+ + S-adenosyl-L-homocysteine + phosphatidyl-N-methylethanolamine (1-18:1, 2-18:1)  (endoplasmic reticulum membrane)
   Genes: CHO2 or OPI3
   Evidence: PMID 22345606

49. phosphatidyl-N-methylethanolamine methyltransferase (1-18:1, 2-18:1), ER membrane, EC 2.1.1.17, 2.1.1.71
   S-adenosyl-L-methionine + phosphatidyl-N-methylethanolamine (1-18:1, 2-18:1) => H+ + S-adenosyl-L-homocysteine + phosphatidyl-N,N-dimethylethanolamine (1-18:1, 2-18:1)  (endoplasmic reticulum membrane)
   Genes: OPI3
   Evidence: PMID 22345606

50. phosphatidyl-N,N-dimethylethanolamine methyltransferase (1-18:1, 2-18:1), ER membrane, EC 2.1.1.17, 2.1.1.71
   S-adenosyl-L-methionine + phosphatidyl-N,N-dimethylethanolamine (1-18:1, 2-18:1) => H+ + S-adenosyl-L-homocysteine + phosphatidylcholine (1-18:1, 2-18:1)  (endoplasmic reticulum membrane)
   Genes: OPI3
   Evidence: PMID 22345606

51. cholinephosphotransferase (1-16:0, 2-16:1), ER membrane, EC 2.7.8.1, 2.7.8.2
   diglyceride (1-16:0, 2-16:1) + CDP-choline => H+ + CMP + phosphatidylcholine (1-16:0, 2-16:1)  (endoplasmic reticulum membrane)
   Genes: EPT1 or CPT1
   Evidence: PMID 22345606

52. cholinephosphotransferase (1-16:1, 2-16:1), ER membrane, EC 2.7.8.1, 2.7.8.2
   diglyceride (1-16:1, 2-16:1) + CDP-choline => H+ + CMP + phosphatidylcholine (1-16:1, 2-16:1)  (endoplasmic reticulum membrane)
   Genes: EPT1 or CPT1
   Evidence: PMID 22345606

53. cholinephosphotransferase (1-18:0, 2-16:1), ER membrane, EC 2.7.8.1, 2.7.8.2
   diglyceride (1-18:0, 2-16:1) + CDP-choline => H+ + CMP + phosphatidylcholine (1-18:0, 2-16:1)  (endoplasmic reticulum membrane)
   Genes: EPT1 or CPT1
   Evidence: PMID 22345606

54. cholinephosphotransferase (1-18:1, 2-16:1), ER membrane, EC 2.7.8.1, 2.7.8.2
   diglyceride (1-18:1, 2-16:1) + CDP-choline => H+ + CMP + phosphatidylcholine (1-18:1, 2-16:1)  (endoplasmic reticulum membrane)
   Genes: EPT1 or CPT1
   Evidence: PMID 22345606

55. cholinephosphotransferase (1-16:0, 2-18:1), ER membrane, EC 2.7.8.1, 2.7.8.2
   diglyceride (1-16:0, 2-18:1) + CDP-choline => H+ + CMP + phosphatidylcholine (1-16:0, 2-18:1)  (endoplasmic reticulum membrane)
   Genes: EPT1 or CPT1
   Evidence: PMID 22345606

56. cholinephosphotransferase (1-16:1, 2-18:1), ER membrane, EC 2.7.8.1, 2.7.8.2
   diglyceride (1-16:1, 2-18:1) + CDP-choline => H+ + CMP + phosphatidylcholine (1-16:1, 2-18:1)  (endoplasmic reticulum membrane)
   Genes: EPT1 or CPT1
   Evidence: PMID 22345606

57. cholinephosphotransferase (1-18:0, 2-18:1), ER membrane, EC 2.7.8.1, 2.7.8.2
   diglyceride (1-18:0, 2-18:1) + CDP-choline => H+ + CMP + phosphatidylcholine (1-18:0, 2-18:1)  (endoplasmic reticulum membrane)
   Genes: EPT1 or CPT1
   Evidence: PMID 22345606

58. cholinephosphotransferase (1-18:1, 2-18:1), ER membrane, EC 2.7.8.1, 2.7.8.2
   diglyceride (1-18:1, 2-18:1) + CDP-choline => H+ + CMP + phosphatidylcholine (1-18:1, 2-18:1)  (endoplasmic reticulum membrane)
   Genes: EPT1 or CPT1
   Evidence: PMID 22345606

59. lysoPC acyltransferase (1-16:0, 2-16:1), mitochondrial membrane
   1-acylglycerophosphocholine (16:0) + palmitoleoyl-CoA(4-) => phosphatidylcholine (1-16:0, 2-16:1) + CoA  (mitochondrial membrane)

60. lysoPC acyltransferase (1-16:0, 2-18:1), mitochondrial membrane
   1-acylglycerophosphocholine (16:0) + oleoyl-CoA => phosphatidylcholine (1-16:0, 2-18:1) + CoA  (mitochondrial membrane)

61. lysoPC acyltransferase (1-16:1, 2-16:1), mitochondrial membrane
   1-acylglycerophosphocholine (16:1) + palmitoleoyl-CoA(4-) => phosphatidylcholine (1-16:1, 2-16:1) + CoA  (mitochondrial membrane)

62. lysoPC acyltransferase (1-16:1, 2-18:1), mitochondrial membrane
   1-acylglycerophosphocholine (16:1) + oleoyl-CoA => phosphatidylcholine (1-16:1, 2-18:1) + CoA  (mitochondrial membrane)

63. lysoPC acyltransferase (1-18:0, 2-16:1), mitochondrial membrane
   1-acylglycerophosphocholine (18:0) + palmitoleoyl-CoA(4-) => phosphatidylcholine (1-18:0, 2-16:1) + CoA  (mitochondrial membrane)

64. lysoPC acyltransferase (1-18:0, 2-18:1), mitochondrial membrane
   1-acylglycerophosphocholine (18:0) + oleoyl-CoA => phosphatidylcholine (1-18:0, 2-18:1) + CoA  (mitochondrial membrane)

65. lysoPC acyltransferase (1-18:1, 2-16:1), mitochondrial membrane
   1-acylglycerophosphocholine (18:1) + palmitoleoyl-CoA(4-) => phosphatidylcholine (1-18:1, 2-16:1) + CoA  (mitochondrial membrane)

66. lysoPC acyltransferase (1-18:1, 2-18:1), mitochondrial membrane
   1-acylglycerophosphocholine (18:1) + oleoyl-CoA => phosphatidylcholine (1-18:1, 2-18:1) + CoA  (mitochondrial membrane)

67. PC phospholipase B (1-16:0, 2-18:1), cell envelope, EC 3.1.1.5
   H2O + phosphatidylcholine (1-16:0, 2-18:1) => H+ + 1-acylglycerophosphocholine (16:0) + oleate  (cell envelope)
   Genes: PLB1
   Evidence: PMID 22345606

68. PE phospholipase B (1-18:0, 2-16:1), cell envelope, EC 3.1.1.5
   H2O + phosphatidylethanolamine (1-18:0, 2-16:1) => H+ + palmitoleate + 1-acylglycerophosphoethanolamine (18:0)  (cell envelope)
   Genes: PLB2 or PLB1
   Evidence: PMID 22345606

69. PE phospholipase B (1-18:1, 2-16:1), cell envelope, EC 3.1.1.5
   H2O + phosphatidylethanolamine (1-18:1, 2-16:1) => H+ + palmitoleate + 1-acylglycerophosphoethanolamine (18:1)  (cell envelope)
   Genes: PLB2 or PLB1
   Evidence: PMID 22345606

70. PE phospholipase B (1-18:0, 2-18:1), cell envelope, EC 3.1.1.5
   H2O + phosphatidylethanolamine (1-18:0, 2-18:1) => H+ + oleate + 1-acylglycerophosphoethanolamine (18:0)  (cell envelope)
   Genes: PLB2 or PLB1
   Evidence: PMID 22345606

71. PS phospholipase B (1-16:0, 2-16:1), cell envelope, EC 3.1.1.5
   H2O + phosphatidyl-L-serine (1-16:0, 2-16:1) => H+ + palmitoleate + 1-acylglycerophosphoserine (16:0)  (cell envelope)
   Genes: PLB2 or PLB3
   Evidence: PMID 22345606

72. LPS phospholipase B (16:0), cell envelope, EC 3.1.1.5
   H2O + 1-acylglycerophosphoserine (16:0) => H+ + palmitate + sn-glycero-3-phosphoserine  (cell envelope)
   Genes: PLB2 or PLB3
   Evidence: PMID 22345606

73. PS phospholipase B (1-16:1, 2-16:1), cell envelope, EC 3.1.1.5
   H2O + phosphatidyl-L-serine (1-16:1, 2-16:1) => H+ + palmitoleate + 1-acylglycerophosphoserine (16:1)  (cell envelope)
   Genes: PLB2 or PLB3
   Evidence: PMID 22345606

74. LPS phospholipase B (16:1), cell envelope, EC 3.1.1.5
   H2O + 1-acylglycerophosphoserine (16:1) => H+ + palmitoleate + sn-glycero-3-phosphoserine  (cell envelope)
   Genes: PLB2 or PLB3
   Evidence: PMID 22345606

75. PS phospholipase B (1-18:0, 2-16:1), cell envelope, EC 3.1.1.5
   H2O + phosphatidyl-L-serine (1-18:0, 2-16:1) => H+ + palmitoleate + 1-acylglycerophosphoserine (18:0)  (cell envelope)
   Genes: PLB2 or PLB3
   Evidence: PMID 22345606

76. LPS phospholipase B (18:0), cell envelope, EC 3.1.1.5
   H2O + 1-acylglycerophosphoserine (18:0) => H+ + stearate + sn-glycero-3-phosphoserine  (cell envelope)
   Genes: PLB2 or PLB3
   Evidence: PMID 22345606

77. PS phospholipase B (1-18:1, 2-16:1), cell envelope, EC 3.1.1.5
   H2O + phosphatidyl-L-serine (1-18:1, 2-16:1) => H+ + palmitoleate + 1-acylglycerophosphoserine (18:1)  (cell envelope)
   Genes: PLB2 or PLB3
   Evidence: PMID 22345606

78. LPS phospholipase B (18:1), cell envelope, EC 3.1.1.5
   H2O + 1-acylglycerophosphoserine (18:1) => H+ + oleate + sn-glycero-3-phosphoserine  (cell envelope)
   Genes: PLB2 or PLB3
   Evidence: PMID 22345606

79. PS phospholipase B (1-16:0, 2-18:1), cell envelope, EC 3.1.1.5
   H2O + phosphatidyl-L-serine (1-16:0, 2-18:1) => H+ + oleate + 1-acylglycerophosphoserine (16:0)  (cell envelope)
   Genes: PLB2 or PLB3
   Evidence: PMID 22345606

80. PS phospholipase B (1-16:1, 2-18:1), cell envelope, EC 3.1.1.5
   H2O + phosphatidyl-L-serine (1-16:1, 2-18:1) => H+ + oleate + 1-acylglycerophosphoserine (16:1)  (cell envelope)
   Genes: PLB2 or PLB3
   Evidence: PMID 22345606

81. PS phospholipase B (1-18:0, 2-18:1), cell envelope, EC 3.1.1.5
   H2O + phosphatidyl-L-serine (1-18:0, 2-18:1) => H+ + oleate + 1-acylglycerophosphoserine (18:0)  (cell envelope)
   Genes: PLB2 or PLB3
   Evidence: PMID 22345606

82. PS phospholipase B (1-18:1, 2-18:1), cell envelope, EC 3.1.1.5
   H2O + phosphatidyl-L-serine (1-18:1, 2-18:1) => H+ + oleate + 1-acylglycerophosphoserine (18:1)  (cell envelope)
   Genes: PLB2 or PLB3
   Evidence: PMID 22345606

83. PI phospholipase B (1-16:0, 2-16:1), cell envelope, EC 3.1.1.5
   1-phosphatidyl-1D-myo-inositol (1-16:0, 2-16:1) + H2O => H+ + palmitoleate + 1-acylglycerophosphoinositol (16:0)  (cell envelope)
   Genes: PLB3
   Evidence: PMID 22345606

84. LPI phospholipase B (16:0), cell envelope, EC 3.1.1.5
   H2O + 1-acylglycerophosphoinositol (16:0) => 2 H+ + palmitate + 1-(sn-glycero-3-phospho)-1D-myo-inositol  (cell envelope)
   Genes: PLB3
   Evidence: PMID 22345606
   Note: model.S(600,1752) curated (PR #222)

85. PI phospholipase B (1-16:1, 2-16:1), cell envelope, EC 3.1.1.5
   1-phosphatidyl-1D-myo-inositol (1-16:1, 2-16:1) + H2O => H+ + palmitoleate + 1-acylglycerophosphoinositol (16:1)  (cell envelope)
   Genes: PLB3
   Evidence: PMID 22345606

86. LPI phospholipase B (16:1), cell envelope, EC 3.1.1.5
   H2O + 1-acylglycerophosphoinositol (16:1) => 2 H+ + palmitoleate + 1-(sn-glycero-3-phospho)-1D-myo-inositol  (cell envelope)
   Genes: PLB3
   Evidence: PMID 22345606
   Note: model.S(600,1753) curated (PR #222)

87. PI phospholipase B (1-18:0, 2-16:1), cell envelope, EC 3.1.1.5
   1-phosphatidyl-1D-myo-inositol (1-18:0, 2-16:1) + H2O => H+ + palmitoleate + 1-acylglycerophosphoinositol (18:0)  (cell envelope)
   Genes: PLB3
   Evidence: PMID 22345606

88. LPI phospholipase B (18:0), cell envelope, EC 3.1.1.5
   H2O + 1-acylglycerophosphoinositol (18:0) => 2 H+ + stearate + 1-(sn-glycero-3-phospho)-1D-myo-inositol  (cell envelope)
   Genes: PLB3
   Evidence: PMID 22345606
   Note: model.S(600,1754) curated (PR #222)

89. PI phospholipase B (1-18:1, 2-16:1), cell envelope, EC 3.1.1.5
   1-phosphatidyl-1D-myo-inositol (1-18:1, 2-16:1) + H2O => H+ + palmitoleate + 1-acylglycerophosphoinositol (18:1)  (cell envelope)
   Genes: PLB3
   Evidence: PMID 22345606

90. LPI phospholipase B (18:1), cell envelope, EC 3.1.1.5
   H2O + 1-acylglycerophosphoinositol (18:1) => 2 H+ + oleate + 1-(sn-glycero-3-phospho)-1D-myo-inositol  (cell envelope)
   Genes: PLB3
   Evidence: PMID 22345606
   Note: model.S(600,1755) curated (PR #222)

91. PI phospholipase B (1-16:0, 2-18:1), cell envelope, EC 3.1.1.5
   1-phosphatidyl-1D-myo-inositol (1-16:0, 2-18:1) + H2O => H+ + oleate + 1-acylglycerophosphoinositol (16:0)  (cell envelope)
   Genes: PLB3
   Evidence: PMID 22345606

92. PI phospholipase B (1-16:1, 2-18:1), cell envelope, EC 3.1.1.5
   1-phosphatidyl-1D-myo-inositol (1-16:1, 2-18:1) + H2O => H+ + oleate + 1-acylglycerophosphoinositol (16:1)  (cell envelope)
   Genes: PLB3
   Evidence: PMID 22345606

93. PI phospholipase B (1-18:0, 2-18:1), cell envelope, EC 3.1.1.5
   1-phosphatidyl-1D-myo-inositol (1-18:0, 2-18:1) + H2O => H+ + oleate + 1-acylglycerophosphoinositol (18:0)  (cell envelope)
   Genes: PLB3
   Evidence: PMID 22345606

94. PI phospholipase B (1-18:1, 2-18:1), cell envelope, EC 3.1.1.5
   1-phosphatidyl-1D-myo-inositol (1-18:1, 2-18:1) + H2O => H+ + oleate + 1-acylglycerophosphoinositol (18:1)  (cell envelope)
   Genes: PLB3
   Evidence: PMID 22345606

95. PG phospholipase C (1-16:0, 2-16:1), mitochondrial membrane, EC 3.1.4.-
   H2O + phosphatidylglycerol (1-16:0, 2-16:1) => 2 H+ + glycerol 3-phosphate + diglyceride (1-16:0, 2-16:1)  (mitochondrial membrane)
   Genes: PGC1
   Evidence: PMID 22345606
   Note: model.S(1588,1772) curated (PR #222)

96. PG phospholipase C (1-16:1, 2-16:1), mitochondrial membrane, EC 3.1.4.-
   H2O + phosphatidylglycerol (1-16:1, 2-16:1) => 2 H+ + glycerol 3-phosphate + diglyceride (1-16:1, 2-16:1)  (mitochondrial membrane)
   Genes: PGC1
   Evidence: PMID 22345606
   Note: model.S(1588,1773) curated (PR #222)

97. PG phospholipase C (1-18:0, 2-16:1), mitochondrial membrane, EC 3.1.4.-
   H2O + phosphatidylglycerol (1-18:0, 2-16:1) => 2 H+ + glycerol 3-phosphate + diglyceride (1-18:0, 2-16:1)  (mitochondrial membrane)
   Genes: PGC1
   Evidence: PMID 22345606
   Note: model.S(1588,1774) curated (PR #222)

98. PG phospholipase C (1-18:1, 2-16:1), mitochondrial membrane, EC 3.1.4.-
   H2O + phosphatidylglycerol (1-18:1, 2-16:1) => 2 H+ + glycerol 3-phosphate + diglyceride (1-18:1, 2-16:1)  (mitochondrial membrane)
   Genes: PGC1
   Evidence: PMID 22345606
   Note: model.S(1588,1775) curated (PR #222)

99. PG phospholipase C (1-16:0, 2-18:1), mitochondrial membrane, EC 3.1.4.-
   H2O + phosphatidylglycerol (1-16:0, 2-18:1) => 2 H+ + glycerol 3-phosphate + diglyceride (1-16:0, 2-18:1)  (mitochondrial membrane)
   Genes: PGC1
   Evidence: PMID 22345606
   Note: model.S(1588,1776) curated (PR #222)

100. PG phospholipase C (1-16:1, 2-18:1), mitochondrial membrane, EC 3.1.4.-
   H2O + phosphatidylglycerol (1-16:1, 2-18:1) => 2 H+ + glycerol 3-phosphate + diglyceride (1-16:1, 2-18:1)  (mitochondrial membrane)
   Genes: PGC1
   Evidence: PMID 22345606
   Note: model.S(1588,1777) curated (PR #222)

101. PC phospholipase D (1-18:0, 2-16:1), cell envelope, EC 3.1.4.4
   H+ + H2O + phosphatidylcholine (1-18:0, 2-16:1) => choline + phosphatidate (1-18:0, 2-16:1)  (cell envelope)
   Genes: SPO14
   Evidence: PMID 22345606
   Note: model.S(600,1780) curated (PR #222)

102. Putative esterase YMR210W (EC 3.1.1.-)
   H2O + 1-oleoyl-sn-glycerol => glycerol + H+ + oleate  (cytoplasm)
   Genes: MGL2
   Note: added after new annotation (PR #142)

Genes: CKI1, EKI1, GPD1, GPD2, ECT1, CDS1, CHO1, PSD1, CHO2, OPI3, EPT1, CPT1, PLB1, PLB2, PLB3, PGC1, SPO14, MGL2

Subsystem: Glycerophospholipid metabolism